Cardiolipin Biosynthesis CL(i-12:0/14:0/a-17:0/18:2(9Z,11Z)) (SMP0231093)

Organism: Homo sapiens
Category: Metabolite Pathway / Metabolic

Summary
Cardiolipin (CL) is an important component of the inner mitochondrial membrane where it constitutes about 20% of the total lipid composition. It is essential for the optimal function of numerous enzymes that are involved in mitochondrial energy metabolism (Wikipedia). Cardiolipin biosynthesis occurs mainly in the mitochondria, but there also exists an alternative synthesis route for CDP-diacylglycerol that takes place in the endoplasmic reticulum. This second route may supplement this pathway. All membrane-localized enzymes are coloured dark green in the image. First, dihydroxyacetone phosphate (or glycerone phosphate) from glycolysis is used by the cytosolic enzyme glycerol-3-phosphate dehydrogenase [NAD(+)] to synthesize sn-glycerol 3-phosphate. Second, the mitochondrial outer membrane enzyme glycerol-3-phosphate acyltransferase esterifies an acyl-group to the sn-1 position of sn-glycerol 3-phosphate to form 1-acyl-sn-glycerol 3-phosphate (lysophosphatidic acid or LPA). Third, the enzyme 1-acyl-sn-glycerol-3-phosphate acyltransferase converts LPA into phosphatidic acid (PA or 1,2-diacyl-sn-glycerol 3-phosphate) by esterifying an acyl-group to the sn-2 position of the glycerol backbone. PA is then transferred to the inner mitochondrial membrane to continue cardiolipin synthesis. Fourth, magnesium-dependent phosphatidate cytidylyltransferase catalyzes the conversion of PA into CDP-diacylglycerol. Fifth, CDP-diacylglycerol--glycerol-3-phosphate 3-phosphatidyltransferase synthesizes phosphatidylglycerophosphate (PGP). Sixth, phosphatidylglycerophosphatase and protein-tyrosine phosphatase dephosphorylates PGP to form phosphatidylglycerol (PG). Last, cardiolipin synthase catalyzes the synthesis of cardiolipin by transferring a phosphatidyl group from a second CDP-diacylglycerol to PG. It requires a divalent metal cation cofactor.

Proteins
Glycerol-3-phosphate dehydrogenase [NAD(+)], cytoplasmic (GPD1, P21695); 1-Acyl-sn-glycerol-3-phosphate acyltransferase epsilon (AGPAT5, Q9NUQ2); Phosphatidate cytidylyltransferase 2 (CDS2, O95674); CDP-diacylglycerol--glycerol-3-phosphate 3-phosphatidyltransferase, mitochondrial (PGS1, Q32NB8); Phosphatidylglycerophosphatase and protein-tyrosine phosphatase 1 (PTPMT1, Q8WUK0); Cardiolipin synthase (CRLS1, Q9UJA2); Glycerol-3-phosphate acyltransferase

Genes in the diagram
GPAM

Metabolites
CDP-DG(a-17:0/18:2(9Z,11Z)); Coenzyme A; Cytidine monophosphate; Cytidine triphosphate; Dihydroxyacetone phosphate; Glycerol 3-phosphate; Hydrogen Ion; Isododecanoyl-CoA; LysoPA(i-12:0/0:0); NAD; NADH; PG(16:0/16:0); Phosphate; Pyrophosphate; Tetradecanoyl-CoA ; Water

Reactions among these elements
1. Dihydroxyacetone phosphate + NADH => Glycerol 3-phosphate + NAD; catalyst: Glycerol-3-phosphate dehydrogenase [NAD(+)], cytoplasmic (GPD1)
2. Isododecanoyl-CoA + Glycerol 3-phosphate => Coenzyme A + LysoPA(i-12:0/0:0); catalyst: Glycerol-3-phosphate acyltransferase (GPAM)

References
PMID 16678169, PMID 21173190, PMID 22409430, PMID 16460752, PMID 24549054, PMID 7772607, PMID 14702039, PMID 17974005